ROS detoxification in Mycobacterium abscessus 3A 0930 S
Subsystem of AGORA2 Mycobacterium abscessus 3A 0930 S, a genome-scale metabolic model of Mycobacterium abscessus 3A 0930 S, version 2.01. It holds 3 reactions and 9 genes.
Reactions are grouped by the subsystem they have in other AGORA2 strains.

1. Superoxide Dismutase, EC 1.15.1.1
   2 proton + 2 superoxide → Hydrogen peroxide + O2  (cytoplasm)
   Genes: HJ92_RS05735 or HJ92_RS04610

2. hydrogen peroxide reductase (thioredoxin), EC 1.11.1.7
   Hydrogen peroxide + Reduced thioredoxin → 2 Water + Oxidized thioredoxin  (cytoplasm)
   Genes: HJ92_RS13270 or HJ92_RS12120

3. Hydrogen-Peroxide:Hydrogen-Peroxide Oxidoreductase Ec:1.11.1.6
   2 Hydrogen peroxide → 2 Water + O2  (cytoplasm)
   Genes: HJ92_RS05985 or HJ92_RS18395 or HJ92_RS05990 or HJ92_RS15105 or HJ92_RS15380

Genes: HJ92_RS05735, HJ92_RS04610, HJ92_RS13270, HJ92_RS12120, HJ92_RS05985, HJ92_RS18395, HJ92_RS05990, HJ92_RS15105, HJ92_RS15380